One subsystem of EMBL GEMs Elusimicrobium minutum Pei191, a genome-scale metabolic model of Elusimicrobium minutum Pei191: 89 reactions and 15 genes.
The model file names no subsystems; reactions are grouped by the subsystem or pathway that their identifiers have in BiGG, VMH, KEGG or MetaCyc, so a group may be only a fragment of its pathway.

- 2-Acyl-sn-glycero-3-phosphoethanolamine (n-C12:0) [periplasm] -> 2-Acyl-sn-glycero-3-phosphoethanolamine (n-C12:0) [cytosol]. 2-Acyl-sn-glycero-3-phosphoethanolamine (n-C12:0) transporter via facilitated diffusion (periplasm), no gene assigned.
- 2-Acyl-sn-glycero-3-phosphoethanolamine (n-C14:0) [periplasm] -> 2-Acyl-sn-glycero-3-phosphoethanolamine (n-C14:0) [cytosol]. 2-Acyl-sn-glycero-3-phosphoethanolamine (n-C14:0) transporter via facilitated diffusion (periplasm), no gene assigned.
- 2-Acyl-sn-glycero-3-phosphoethanolamine (n-C14:1) [periplasm] -> 2-Acyl-sn-glycero-3-phosphoethanolamine (n-C14:1) [cytosol]. 2-Acyl-sn-glycero-3-phosphoethanolamine (n-C14:1) transporter via facilitated diffusion (periplasm), no gene assigned.
- 2-Acyl-sn-glycero-3-phosphoethanolamine (n-C16:1) [periplasm] -> 2-Acyl-sn-glycero-3-phosphoethanolamine (n-C16:1) [cytosol]. 2-Acyl-sn-glycero-3-phosphoethanolamine (n-C16:1) transporter via facilitated diffusion (periplasm), no gene assigned.
- 2-Acyl-sn-glycero-3-phosphoethanolamine (n-C18:1) [periplasm] -> 2-Acyl-sn-glycero-3-phosphoethanolamine (n-C18:1) [cytosol]. 2-Acyl-sn-glycero-3-phosphoethanolamine (n-C18:1) transporter via facilitated diffusion (periplasm), no gene assigned.
- 2-Acyl-sn-glycero-3-phosphoglycerol (n-C12:0) [periplasm] -> 2-Acyl-sn-glycero-3-phosphoglycerol (n-C12:0) [cytosol]. 2-Acyl-sn-glycero-3-phosphoglycerol (n-C12:0) transporter via facilitated diffusion (periplasm), no gene assigned.
- 2-Acyl-sn-glycero-3-phosphoglycerol (n-C14:0) [periplasm] -> 2-Acyl-sn-glycero-3-phosphoglycerol (n-C14:0) [cytosol]. 2-Acyl-sn-glycero-3-phosphoglycerol (n-C14:0) transporter via facilitated diffusion (periplasm), no gene assigned.
- 2-Acyl-sn-glycero-3-phosphoglycerol (n-C14:1) [periplasm] -> 2-Acyl-sn-glycero-3-phosphoglycerol (n-C14:1) [cytosol]. 2-Acyl-sn-glycero-3-phosphoglycerol (n-C14:1) transporter via facilitated diffusion (periplasm), no gene assigned.
- 2-Acyl-sn-glycero-3-phosphoglycerol (n-C16:0) [periplasm] -> 2-Acyl-sn-glycero-3-phosphoglycerol (n-C16:0) [cytosol]. 2-Acyl-sn-glycero-3-phosphoglycerol (n-C16:0) transporter via facilitated diffusion (periplasm), no gene assigned.
- 2-Acyl-sn-glycero-3-phosphoglycerol (n-C16:1) [periplasm] -> 2-Acyl-sn-glycero-3-phosphoglycerol (n-C16:1) [cytosol]. 2-Acyl-sn-glycero-3-phosphoglycerol (n-C16:1) transporter via facilitated diffusion (periplasm), no gene assigned.
- 2-Acyl-sn-glycero-3-phosphoglycerol (n-C18:0) [periplasm] -> 2-Acyl-sn-glycero-3-phosphoglycerol (n-C18:0) [cytosol]. 2-Acyl-sn-glycero-3-phosphoglycerol (n-C18:0) transporter via facilitated diffusion (periplasm), no gene assigned.
- 2-Acyl-sn-glycero-3-phosphoglycerol (n-C18:1) [periplasm] -> 2-Acyl-sn-glycero-3-phosphoglycerol (n-C18:1) [cytosol]. 2-Acyl-sn-glycero-3-phosphoglycerol (n-C18:1) transporter via facilitated diffusion (periplasm), no gene assigned.
- H+ [periplasm] + 4-Hydroxyphenylacetate [periplasm] -> H+ [cytosol] + 4-Hydroxyphenylacetate [cytosol]. 4 hydroxyphenylacetate transport in via proton symport periplasm, no gene assigned.
- Acetaldehyde [periplasm] <-> Acetaldehyde [cytosol]. Acetaldehyde reversible transport (periplasm), spontaneous (no gene).
- Adenosine [periplasm] + H+ [periplasm] <-> Adenosine [cytosol] + H+ [cytosol]. Adenosine transport in via proton symport (periplasm), encoded by WP_012414316.1.
- Arsenite [cytosol] + ATP [cytosol] + H2O [cytosol] -> ADP [cytosol] + H+ [cytosol] + Phosphate [cytosol] + Arsenite [periplasm]. Arsenite efflux via ATP hydrolysis (periplasm) (EC 3.6.3.16), no gene assigned.
- H+ [periplasm] + Arsenate [periplasm] <-> Arsenate [cytosol] + H+ [cytosol]. Arsenate reversible transport via symport (periplasm), encoded by WP_012414226.1.
- H+ [periplasm] + Butanol [periplasm] <-> H+ [cytosol] + Butanol [cytosol]. Butanol transport via proton symport (periplasm), no gene assigned.
- Butyrate (n-C4:0) [periplasm] + H+ [periplasm] <-> Butyrate (n-C4:0) [cytosol] + H+ [cytosol]. Butyrate transport via proton symport, reversible (periplasm), no gene assigned.
- ATP [cytosol] + H2O [cytosol] + Calcium [periplasm] -> ADP [cytosol] + Calcium [cytosol] + H+ [cytosol] + Phosphate [cytosol]. Calcium transport via ABC system (periplasm) (EC 3.6.3.8), encoded by WP_012414660.1.
- CO2 [periplasm] <-> CO2 [cytosol]. CO2 transporter via diffusion (periplasm), spontaneous (no gene).
- Cytidine [periplasm] + H+ [periplasm] <-> Cytidine [cytosol] + H+ [cytosol]. Cytidine transport in via proton symport (periplasm), encoded by WP_012414316.1.
- Deoxyadenosine [periplasm] + H+ [periplasm] -> Deoxyadenosine [cytosol] + H+ [cytosol]. Deoxyadenosine transport in via proton symport (periplasm), encoded by WP_012414316.1.
- D-Alanine [periplasm] + H+ [periplasm] -> D-Alanine [cytosol] + H+ [cytosol]. D-alanine transport in via proton symport (periplasm), no gene assigned.
- Deoxycytidine [periplasm] + H+ [periplasm] -> Deoxycytidine [cytosol] + H+ [cytosol]. Deoxycytidine transport in via proton symport (periplasm), encoded by WP_012414316.1.
- Deoxyguanosine [periplasm] + H+ [periplasm] -> Deoxyguanosine [cytosol] + H+ [cytosol]. Deoxyguanosine transport in via proton symport (periplasm), encoded by WP_012414316.1.
- Deoxyinosine [periplasm] + H+ [periplasm] -> Deoxyinosine [cytosol] + H+ [cytosol]. Deoxyinosine transport in via proton symport (periplasm), encoded by WP_012414316.1.
- Deoxyuridine [periplasm] + H+ [periplasm] -> Deoxyuridine [cytosol] + H+ [cytosol]. Deoxyuridine transport in via proton symport (periplasm), encoded by WP_012414316.1.
- Ethanol [periplasm] <-> Ethanol [cytosol]. Ethanol reversible transport via diffusion (periplasm), spontaneous (no gene).
- ATP [cytosol] + CoA [cytosol] + H+ [periplasm] + 3-Methylbutanoic acid [periplasm] -> AMP [cytosol] + H+ [cytosol] + Diphosphate [cytosol] + Isovaleryl-CoA [cytosol]. Fatty-acid--CoA ligase (isovalerate transport via vectoral Co-A coupling), no gene assigned.
- GTP [cytosol] + H2O [cytosol] + Fe2+ [periplasm] -> Fe2+ [cytosol] + GDP [cytosol] + H+ [cytosol] + Phosphate [cytosol]. Iron (II) transport via ABC system (GTP) (periplasm), encoded by WP_012415240.1.
- GTP [cytosol] + H2O [cytosol] + Fe3+ [periplasm] -> Fe3+ [cytosol] + GDP [cytosol] + H+ [cytosol] + Phosphate [cytosol]. Iron (III) transport via ABC system (GTP) (periplasm), encoded by WP_012415240.1.
- Formate [cytosol] -> Formate [periplasm]. Formate transport via diffusion (cytoplasm to periplasm), no gene assigned.
- ATP [cytosol] + H2O [cytosol] + Glycerophosphoserine [periplasm] -> ADP [cytosol] + Glycerophosphoserine [cytosol] + H+ [cytosol] + Phosphate [cytosol]. Sn-glycerol-3-phosphoserine transport via ABC system (periplasm), no gene assigned.
- D-Galacturonate [periplasm] + H+ [periplasm] <-> D-Galacturonate [cytosol] + H+ [cytosol]. D-galacturonate transport via proton symport, reversible (periplasm), encoded by WP_012415642.1.
- D-Glucuronate [periplasm] + H+ [periplasm] <-> D-Glucuronate [cytosol] + H+ [cytosol]. D-glucuronate transport via proton symport, reversible (periplasm), encoded by WP_012415642.1.
- 4-Aminobutanoate [cytosol] + L-Glutamate [periplasm] <-> L-Glutamate [cytosol] + 4-Aminobutanoate [periplasm]. 4-aminobutyrate/glutamate antiport (periplasm), encoded by WP_012414878.1.
- ATP [cytosol] + H2O [cytosol] + Glycerol 3-phosphate [periplasm] -> ADP [cytosol] + Glycerol 3-phosphate [cytosol] + H+ [cytosol] + Phosphate [cytosol]. Sn-Glycerol 3-phosphate transport via ABC system (periplasm) (EC 3.6.3.20), no gene assigned.
- Glycerol [cytosol] <-> Glycerol [periplasm]. Glycerol transport via channel (periplasm), spontaneous (no gene).
- Guanosine [periplasm] + H+ [periplasm] -> Guanosine [cytosol] + H+ [cytosol]. Guanosine transport in via proton symport (periplasm), encoded by WP_012414316.1.
- H2O [periplasm] <-> H2O [cytosol]. H2O transport via diffusion (periplasm), encoded by WP_012414979.1 (can also be spontaneous).
- H2 [periplasm] <-> H2 [cytosol]. Hydrogen transport diffusion (periplasm), spontaneous (no gene).
- H+ [periplasm] + L-Isoleucine [periplasm] <-> H+ [cytosol] + L-Isoleucine [cytosol]. L-isoleucine reversible transport via proton symport (periplasm), no gene assigned.
- Myo-Inositol [periplasm] + Sodium [periplasm] -> Myo-Inositol [cytosol] + Sodium [cytosol]. Na+/myo-inositol symporter (periplasm), encoded by WP_012414780.1.
- H+ [periplasm] + Inosine [periplasm] <-> H+ [cytosol] + Inosine [cytosol]. Inosine transport in via proton symport (periplasm), encoded by WP_012414316.1.
- ATP [cytosol] + H2O [cytosol] + KDO(2)-lipid IV(A) [cytosol] -> ADP [cytosol] + H+ [cytosol] + Phosphate [cytosol] + KDO(2)-lipid IV(A) [periplasm]. KDO(2)-lipid IV A transport via ABC system (periplasm), encoded by WP_012415058.1.
- ATP [cytosol] + H2O [cytosol] + L-Leucine [periplasm] -> ADP [cytosol] + H+ [cytosol] + L-Leucine [cytosol] + Phosphate [cytosol]. L-leucine transport via ABC system (periplasm), no gene assigned.
- Methanol [periplasm] <-> Methanol [cytosol]. Methanol reversible transport via diffusion (periplasm), spontaneous (no gene).
- Nickel [cytosol] + H+ [periplasm] + Potassium [periplasm] -> H+ [cytosol] + Potassium [cytosol] + Nickel [periplasm]. Nickel transport out via antiport (periplasm), no gene assigned.
- ATP [cytosol] + H2O [cytosol] + 1,2-didodecanoyl-sn-glycerol 3-phosphate [cytosol] -> ADP [cytosol] + H+ [cytosol] + Phosphate [cytosol] + 1,2-didodecanoyl-sn-glycerol 3-phosphate [periplasm]. Phosphatidate transport via ABC system (n-C12:0, periplasm), encoded by WP_012415058.1.
- ATP [cytosol] + H2O [cytosol] + 1,2-ditetradecanoyl-sn-glycerol 3-phosphate [cytosol] -> ADP [cytosol] + H+ [cytosol] + Phosphate [cytosol] + 1,2-ditetradecanoyl-sn-glycerol 3-phosphate [periplasm]. Phosphatidate transport via ABC system (n-C14:0, periplasm), encoded by WP_012415058.1.
- ATP [cytosol] + H2O [cytosol] + 1,2-ditetradec-7-enoyl-sn-glycerol 3-phosphate [cytosol] -> ADP [cytosol] + H+ [cytosol] + Phosphate [cytosol] + 1,2-ditetradec-7-enoyl-sn-glycerol 3-phosphate [periplasm]. Phosphatidate transport via ABC system (n-C14:1, periplasm), encoded by WP_012415058.1.
- ATP [cytosol] + H2O [cytosol] + 1,2-dihexadecanoyl-sn-glycerol 3-phosphate [cytosol] -> ADP [cytosol] + H+ [cytosol] + Phosphate [cytosol] + 1,2-dihexadecanoyl-sn-glycerol 3-phosphate [periplasm]. Phosphatidate transport via ABC system (n-C16:0, periplasm), encoded by WP_012415058.1.
- ATP [cytosol] + H2O [cytosol] + 1,2-dihexadec-9-enoyl-sn-glycerol 3-phosphate [cytosol] -> ADP [cytosol] + H+ [cytosol] + Phosphate [cytosol] + 1,2-dihexadec-9-enoyl-sn-glycerol 3-phosphate [periplasm]. Phosphatidate transport via ABC system (n-C16:1, periplasm), encoded by WP_012415058.1.
- ATP [cytosol] + H2O [cytosol] + 1,2-dioctadecanoyl-sn-glycerol 3-phosphate [cytosol] -> ADP [cytosol] + H+ [cytosol] + Phosphate [cytosol] + 1,2-dioctadecanoyl-sn-glycerol 3-phosphate [periplasm]. Phosphatidate transport via ABC system (n-C18:0, periplasm), encoded by WP_012415058.1.
- ATP [cytosol] + H2O [cytosol] + 1,2-dioctadec-11-enoyl-sn-glycerol 3-phosphate [cytosol] -> ADP [cytosol] + H+ [cytosol] + Phosphate [cytosol] + 1,2-dioctadec-11-enoyl-sn-glycerol 3-phosphate [periplasm]. Phosphatidate transport via ABC system (n-C18:1, periplasm), encoded by WP_012415058.1.
- ATP [cytosol] + H2O [cytosol] + Phosphatidylethanolamine (didodecanoyl, n-C12:0) [cytosol] -> ADP [cytosol] + H+ [cytosol] + Phosphate [cytosol] + Phosphatidylethanolamine (didodecanoyl, n-C12:0) [periplasm]. Phosphatidylethanolamine transport via ABC system (n-C12:0, periplasm), encoded by WP_012414766.1 or WP_012415058.1.
- ATP [cytosol] + H2O [cytosol] + Phosphatidylethanolamine (ditetradecanoyl, n-C14:0) [cytosol] -> ADP [cytosol] + H+ [cytosol] + Phosphate [cytosol] + Phosphatidylethanolamine (ditetradecanoyl, n-C14:0) [periplasm]. Phosphatidylethanolamine transport via ABC system (n-C14:0, periplasm), encoded by WP_012415058.1.
- ATP [cytosol] + H2O [cytosol] + Phosphatidylethanolamine (ditetradec-7-enoyl, n-C14:1) [cytosol] -> ADP [cytosol] + H+ [cytosol] + Phosphate [cytosol] + Phosphatidylethanolamine (ditetradec-7-enoyl, n-C14:1) [periplasm]. Phosphatidylethanolamine transport via ABC system (n-C14:1, periplasm), encoded by WP_012415058.1.
- ATP [cytosol] + H2O [cytosol] + Phosphatidylethanolamine (dihexadecanoyl, n-C16:0) [cytosol] -> ADP [cytosol] + H+ [cytosol] + Phosphate [cytosol] + Phosphatidylethanolamine (dihexadecanoyl, n-C16:0) [periplasm]. Phosphatidylethanolamine transport via ABC system (n-C16:0, periplasm), encoded by WP_012414766.1 or WP_012415058.1.
- ATP [cytosol] + H2O [cytosol] + Phosphatidylethanolamine (dihexadec-9enoyl, n-C16:1) [cytosol] -> ADP [cytosol] + H+ [cytosol] + Phosphate [cytosol] + Phosphatidylethanolamine (dihexadec-9enoyl, n-C16:1) [periplasm]. Phosphatidylethanolamine transport via ABC system (n-C16:1, periplasm), encoded by WP_012414766.1 or WP_012415058.1.
- ATP [cytosol] + H2O [cytosol] + Phosphatidylethanolamine (dioctadecanoyl, n-C18:0) [cytosol] -> ADP [cytosol] + H+ [cytosol] + Phosphate [cytosol] + Phosphatidylethanolamine (dioctadecanoyl, n-C18:0) [periplasm]. Phosphatidylethanolamine transport via ABC system (n-C18:0, periplasm), encoded by WP_012414766.1 or WP_012415058.1.
- ATP [cytosol] + H2O [cytosol] + Phosphatidylethanolamine (dioctadec-11-enoyl, n-C18:1) [cytosol] -> ADP [cytosol] + H+ [cytosol] + Phosphate [cytosol] + Phosphatidylethanolamine (dioctadec-11-enoyl, n-C18:1) [periplasm]. Phosphatidylethanolamine transport via ABC system (n-C18:1, periplasm), encoded by WP_012414766.1 or WP_012415058.1.
- ATP [cytosol] + H2O [cytosol] + Phosphatidylglycerol (didodecanoyl, n-C12:0) [cytosol] -> ADP [cytosol] + H+ [cytosol] + Phosphate [cytosol] + Phosphatidylglycerol (didodecanoyl, n-C12:0) [periplasm]. Phosphatidylglycerol transport via ABC system (n-C12:0, periplasm), encoded by WP_012415058.1.
- ATP [cytosol] + H2O [cytosol] + Phosphatidylglycerol (ditetradecanoyl, n-C14:0) [cytosol] -> ADP [cytosol] + H+ [cytosol] + Phosphate [cytosol] + Phosphatidylglycerol (ditetradecanoyl, n-C14:0) [periplasm]. Phosphatidylglycerol transport via ABC system (n-C14:0, periplasm), encoded by WP_012415058.1.
- ATP [cytosol] + H2O [cytosol] + Phosphatidylglycerol (ditetradec-7-enoyl, n-C14:1) [cytosol] -> ADP [cytosol] + H+ [cytosol] + Phosphate [cytosol] + Phosphatidylglycerol (ditetradec-7-enoyl, n-C14:1) [periplasm]. Phosphatidylglycerol transport via ABC system (n-C14:1, periplasm), encoded by WP_012415058.1.
- ATP [cytosol] + H2O [cytosol] + Phosphatidylglycerol (dihexadecanoyl, n-C16:0) [cytosol] -> ADP [cytosol] + H+ [cytosol] + Phosphate [cytosol] + Phosphatidylglycerol (dihexadecanoyl, n-C16:0) [periplasm]. Phosphatidylglycerol transport via ABC system (n-C16:0, periplasm), encoded by WP_012415058.1.
- ATP [cytosol] + H2O [cytosol] + Phosphatidylglycerol (dihexadec-9-enoyl, n-C16:1) [cytosol] -> ADP [cytosol] + H+ [cytosol] + Phosphate [cytosol] + Phosphatidylglycerol (dihexadec-9-enoyl, n-C16:1) [periplasm]. Phosphatidylglycerol transport via ABC system (n-C16:1, periplasm), encoded by WP_012415058.1.
- ATP [cytosol] + H2O [cytosol] + Phosphatidylglycerol (dioctadecanoyl, n-C18:0) [cytosol] -> ADP [cytosol] + H+ [cytosol] + Phosphate [cytosol] + Phosphatidylglycerol (dioctadecanoyl, n-C18:0) [periplasm]. Phosphatidylglycerol transport via ABC system (n-C18:0, periplasm), encoded by WP_012415058.1.
- ATP [cytosol] + H2O [cytosol] + Phosphatidylglycerol (dioctadec-11-enoyl, n-C18:1) [cytosol] -> ADP [cytosol] + H+ [cytosol] + Phosphate [cytosol] + Phosphatidylglycerol (dioctadec-11-enoyl, n-C18:1) [periplasm]. Phosphatidylglycerol transport via ABC system (n-C18:1, periplasm), encoded by WP_012415058.1.
- ATP [cytosol] + H2O [cytosol] + Phosphatidylglycerophosphate (didodecanoyl, n-C12:0) [cytosol] -> ADP [cytosol] + H+ [cytosol] + Phosphate [cytosol] + Phosphatidylglycerophosphate (didodecanoyl, n-C12:0) [periplasm]. Phosphatidylglycerophosphate transport via ABC system (n-C12:0, periplasm), encoded by WP_012414766.1 or WP_012415058.1.
- ATP [cytosol] + H2O [cytosol] + Phosphatidylglycerophosphate (ditetradecanoyl, n-C14:0) [cytosol] -> ADP [cytosol] + H+ [cytosol] + Phosphate [cytosol] + Phosphatidylglycerophosphate (ditetradecanoyl, n-C14:0) [periplasm]. Phosphatidylglycerophosphate transport via ABC system (n-C14:0, periplasm), encoded by WP_012415058.1.
- ATP [cytosol] + H2O [cytosol] + Phosphatidylglycerophosphate (ditetradec-7-enoyl, n-C14:1) [cytosol] -> ADP [cytosol] + H+ [cytosol] + Phosphate [cytosol] + Phosphatidylglycerophosphate (ditetradec-7-enoyl, n-C14:1) [periplasm]. Phosphatidylglycerophosphate transport via ABC system (n-C14:1, periplasm), encoded by WP_012415058.1.
- ATP [cytosol] + H2O [cytosol] + Phosphatidylglycerophosphate (dihexadecanoyl, n-C16:0) [cytosol] -> ADP [cytosol] + H+ [cytosol] + Phosphate [cytosol] + Phosphatidylglycerophosphate (dihexadecanoyl, n-C16:0) [periplasm]. Phosphatidylglycerophosphate transport via ABC system (n-C16:0, periplasm), encoded by WP_012414766.1 or WP_012415058.1.
- ATP [cytosol] + H2O [cytosol] + Phosphatidylglycerophosphate (dihexadec-9-enoyl, n-C16:1) [cytosol] -> ADP [cytosol] + H+ [cytosol] + Phosphate [cytosol] + Phosphatidylglycerophosphate (dihexadec-9-enoyl, n-C16:1) [periplasm]. Phosphatidylglycerophosphate transport via ABC system (n-C16:1, periplasm), encoded by WP_012414766.1 or WP_012415058.1.
- ATP [cytosol] + H2O [cytosol] + Phosphatidylglycerophosphate (dioctadecanoyl, n-C18:0) [cytosol] -> ADP [cytosol] + H+ [cytosol] + Phosphate [cytosol] + Phosphatidylglycerophosphate (dioctadecanoyl, n-C18:0) [periplasm]. Phosphatidylglycerophosphate transport via ABC system (n-C18:0, periplasm), encoded by WP_012414766.1 or WP_012415058.1.
- ATP [cytosol] + H2O [cytosol] + Phosphatidylglycerophosphate (dioctadec-11-enoyl, n-C18:1) [cytosol] -> ADP [cytosol] + H+ [cytosol] + Phosphate [cytosol] + Phosphatidylglycerophosphate (dioctadec-11-enoyl, n-C18:1) [periplasm]. Phosphatidylglycerophosphate transport via ABC system (n-C18:1, periplasm), encoded by WP_012414766.1 or WP_012415058.1.
- 3 Sodium [periplasm] + Phosphate [periplasm] -> 3 Sodium [cytosol] + Phosphate [cytosol]. Phosphate transport in via three Na+ symporter (periplasm), encoded by WP_012414648.1.
- H2O [cytosol] + Diphosphate [cytosol] -> 2 Phosphate [cytosol] + H+ [periplasm]. Inorganic diphosphatase (one proton translocation) (periplasm) (EC 3.6.1.1), encoded by WP_041691258.1.
- Propanal [cytosol] <-> Propanal [periplasm]. Propanal transport via channel (periplasm), no gene assigned.
- H+ [periplasm] + Propionate (n-C3:0) [periplasm] -> H+ [cytosol] + Propionate (n-C3:0) [cytosol]. H+/Propionate symporter (periplasm), no gene assigned.
- H+ [periplasm] + Thymidine [periplasm] <-> H+ [cytosol] + Thymidine [cytosol]. Thymidine transport in via proton symport (periplasm), encoded by WP_012414316.1.
- H+ [periplasm] + 4-Hydroxybenzoate [periplasm] <-> 4-Hydroxybenzoate [cytosol] + H+ [cytosol]. UHBZ1t LPAREN pp RPAREN, no gene assigned.
- H+ [periplasm] + Uridine [periplasm] <-> H+ [cytosol] + Uridine [cytosol]. Uridine transport in via proton symport (periplasm), encoded by WP_012414316.1.
- H+ [periplasm] + L-Valine [periplasm] <-> H+ [cytosol] + L-Valine [cytosol]. L-valine reversible transport via proton symport (periplasm), no gene assigned.
- H+ [periplasm] + Xanthosine [periplasm] <-> H+ [cytosol] + Xanthosine [cytosol]. Xanthosine transport via proton symport (periplasm), encoded by WP_012414316.1.
- H+ [periplasm] + D-Xylose [periplasm] -> H+ [cytosol] + D-Xylose [cytosol]. D-xylose transport in via proton symport (periplasm), encoded by WP_012414540.1.
- H+ [cytosol] + Indole [cytosol] -> H+ [periplasm] + Indole [periplasm]. Indole transport via proton symport, irreversible (periplasm), encoded by WP_012415343.1 or (WP_012414303.1 and WP_012415343.1).
- H+ [periplasm] + Indole [periplasm] <-> H+ [cytosol] + Indole [cytosol]. Indole transport via proton symport, reversible (periplasm), no gene assigned.

Genes: WP_012414316.1, WP_012414226.1, WP_012414660.1, WP_012415240.1, WP_012415642.1, WP_012414878.1, WP_012414979.1, WP_012415343.1, WP_012414303.1, WP_012414780.1, WP_012415058.1, WP_012414766.1, WP_012414648.1, WP_041691258.1, WP_012414540.1

Subsystem: Transport, Inner Membrane